A KEGG organism pathway
Organism: Thiopseudomonas alkaliphila (Prokaryotes > Bacteria > other Gammaproteobacteria > Thiopseudomonas)
Projected from a reference pathway through KEGG orthologs, so not all of it need apply to this organism.

Reaction sequence 1:
(1) Acetyl-CoA + Oxaloacetate <=> Citrate. Citrate + CoA <=> Acetyl-CoA + H2O + Oxaloacetate (R00351, EC 2.3.3.1, 2.3.3.5). Catalysed by citrate synthase: gltA (AKN87_04755); 2-methylcitrate synthase: AKN87_10530.
(2) Citrate => Isocitrate. Citrate <=> cis-Aconitate + H2O (R01325, EC 4.2.1.3). Catalysed by aconitate hydratase 2 / 2-methylisocitrate dehydratase: AKN87_02445. Then: Isocitrate <=> cis-Aconitate + H2O (R01900, EC 4.2.1.3). Catalysed by aconitate hydratase 2 / 2-methylisocitrate dehydratase: AKN87_02445. Alternatively: Citrate <=> Isocitrate (R01324, EC 4.2.1.3). Catalysed by aconitate hydratase 2 / 2-methylisocitrate dehydratase: AKN87_02445.
(3) Isocitrate => 2-Oxoglutarate. Isocitrate + NADP+ <=> Oxalosuccinate + NADPH + H+ (R01899, EC 1.1.1.42). Catalysed by isocitrate dehydrogenase: AKN87_04940. Then: Oxalosuccinate <=> 2-Oxoglutarate + CO2 (R00268, EC 1.1.1.42). Catalysed by isocitrate dehydrogenase: AKN87_04940. Alternatively: Isocitrate + NADP+ <=> 2-Oxoglutarate + CO2 + NADPH + H+ (R00267, EC 1.1.1.42). Catalysed by isocitrate dehydrogenase: AKN87_04940.
(4) 2-Oxoglutarate + Enzyme N6-(lipoyl)lysine => [Dihydrolipoyllysine-residue succinyltransferase] S-succinyldihydrolipoyllysine. 2-Oxoglutarate + Thiamin diphosphate <=> 3-Carboxy-1-hydroxypropyl-ThPP + CO2 (R00621, EC 1.2.4.2). Catalysed by 2-oxoglutarate dehydrogenase E1 component: AKN87_04730. Then: 3-Carboxy-1-hydroxypropyl-ThPP + Enzyme N6-(lipoyl)lysine <=> [Dihydrolipoyllysine-residue succinyltransferase] S-succinyldihydrolipoyllysine + Thiamin diphosphate (R03316, EC 1.2.4.2). Catalysed by 2-oxoglutarate dehydrogenase E1 component: AKN87_04730. Alternatively: 2-Oxoglutarate + Enzyme N6-(lipoyl)lysine <=> [Dihydrolipoyllysine-residue succinyltransferase] S-succinyldihydrolipoyllysine + CO2 (R01700, EC 1.2.4.2). Catalysed by 2-oxoglutarate dehydrogenase E1 component: AKN87_04730.
(5) [Dihydrolipoyllysine-residue succinyltransferase] S-succinyldihydrolipoyllysine => Succinyl-CoA + Enzyme N6-(dihydrolipoyl)lysine. Succinyl-CoA + Enzyme N6-(dihydrolipoyl)lysine <=> CoA + [Dihydrolipoyllysine-residue succinyltransferase] S-succinyldihydrolipoyllysine (R02570, EC 2.3.1.61). Catalysed by 2-oxoglutarate dehydrogenase E2 component (dihydrolipoamide succinyltransferase): AKN87_04725.
(6) Enzyme N6-(dihydrolipoyl)lysine => Enzyme N6-(lipoyl)lysine. Enzyme N6-(dihydrolipoyl)lysine + NAD+ <=> Enzyme N6-(lipoyl)lysine + NADH + H+ (R07618, EC 1.8.1.4). Catalysed by dihydrolipoyl dehydrogenase: AKN87_02570, AKN87_04720.
(7) Succinyl-CoA <=> Succinate. ATP + Succinate + CoA <=> ADP + Orthophosphate + Succinyl-CoA (R00405, EC 6.2.1.5). Catalysed by succinyl-CoA synthetase alpha subunit: AKN87_04710; succinyl-CoA synthetase beta subunit: sucC (AKN87_04715). Alternatively: Succinyl-CoA + Acetate <=> Acetyl-CoA + Succinate (R10343, EC 2.8.3.18). Catalysed by succinyl-CoA:acetate CoA-transferase: AKN87_07040.
(8) Succinate <=> Fumarate. Quinone + Succinate <=> Hydroquinone + Fumarate (R02164, EC 1.3.5.1). Catalysed by succinate dehydrogenase flavoprotein subunit: sdhA (AKN87_04740); succinate dehydrogenase iron-sulfur subunit: sdhB (AKN87_04735); succinate dehydrogenase cytochrome b subunit: AKN87_04750; succinate dehydrogenase membrane anchor subunit: AKN87_04745.
(9) Fumarate <=> (S)-Malate. (S)-Malate <=> Fumarate + H2O (R01082, EC 4.2.1.2). Catalysed by fumarate hydratase, class I: AKN87_06840; fumarate hydratase, class II: AKN87_04355.
(10) (S)-Malate => Oxaloacetate. (S)-Malate + Quinone <=> Oxaloacetate + Hydroquinone (R00361, EC 1.1.5.4). Catalysed by malate dehydrogenase (quinone): AKN87_06250.

Reaction sequence 2:
(1) Glycerone phosphate <=> D-Glyceraldehyde 3-phosphate. D-Glyceraldehyde 3-phosphate <=> Glycerone phosphate (R01015, EC 5.3.1.1). Catalysed by triosephosphate isomerase (TIM): AKN87_11605.
(2) D-Glyceraldehyde 3-phosphate <=> 3-Phospho-D-glyceroyl phosphate. D-Glyceraldehyde 3-phosphate + Orthophosphate + NAD+ <=> 3-Phospho-D-glyceroyl phosphate + NADH + H+ (R01061, EC 1.2.1.12). Catalysed by glyceraldehyde 3-phosphate dehydrogenase (phosphorylating): AKN87_00580.
(3) 3-Phospho-D-glyceroyl phosphate <=> 3-Phospho-D-glycerate. ATP + 3-Phospho-D-glycerate <=> ADP + 3-Phospho-D-glyceroyl phosphate (R01512, EC 2.7.2.3). Catalysed by phosphoglycerate kinase: AKN87_08150.
(4) 3-Phospho-D-glycerate <=> 2-Phospho-D-glycerate. 2-Phospho-D-glycerate <=> 3-Phospho-D-glycerate (R01518, EC 5.4.2.12). Catalysed by 2,3-bisphosphoglycerate-independent phosphoglycerate mutase: AKN87_08040.
(5) 2-Phospho-D-glycerate <=> Phosphoenolpyruvate. 2-Phospho-D-glycerate <=> Phosphoenolpyruvate + H2O (R00658, EC 4.2.1.11). Catalysed by enolase 1/2/3: eno (AKN87_01320).
(6) Phosphoenolpyruvate => Pyruvate. ATP + Pyruvate <=> ADP + Phosphoenolpyruvate (R00200, EC 2.7.1.40). Catalysed by pyruvate kinase: AKN87_03840.

Reaction sequence 3:
(1) Oxaloacetate + Propanoyl-CoA <=> 2-Methylcitrate. 2-Methylcitrate + CoA <=> Propanoyl-CoA + Oxaloacetate + H2O (R00931, EC 2.3.3.5). Catalysed by 2-methylcitrate synthase: AKN87_10530.
(2) 2-Methylcitrate => 2-Methyl-trans-aconitate. 2-Methylcitrate <=> 2-Methyl-trans-aconitate + H2O (R11263, EC 4.2.1.117). Catalysed by 2-methylcitrate dehydratase (2-methyl-trans-aconitate forming): AKN87_10535.
(3) 2-Methyl-trans-aconitate <=> (Z)-But-2-ene-1,2,3-tricarboxylate (R11264, EC 5.3.3.-). Catalysed by 2-methylaconitate isomerase: AKN87_10540.
(4) (Z)-But-2-ene-1,2,3-tricarboxylate <=> (2S,3R)-3-Hydroxybutane-1,2,3-tricarboxylate. (2S,3R)-3-Hydroxybutane-1,2,3-tricarboxylate <=> (Z)-But-2-ene-1,2,3-tricarboxylate + H2O (R04425, EC 4.2.1.99). Catalysed by aconitate hydratase 2 / 2-methylisocitrate dehydratase: AKN87_02445.
(5) (2S,3R)-3-Hydroxybutane-1,2,3-tricarboxylate <=> Succinate. (2S,3R)-3-Hydroxybutane-1,2,3-tricarboxylate <=> Pyruvate + Succinate (R00409, EC 4.1.3.30). Catalysed by isocitrate/methylisocitrate lyase: AKN87_05270; methylisocitrate lyase: prpB (AKN87_10525).
(6) Succinate <=> Fumarate. Reaction R02164 (sdhA, sdhB, AKN87_04750, AKN87_04745), as in step 8 of reaction sequence 1.
(7) Fumarate <=> (S)-Malate. Reaction R01082 (AKN87_06840, AKN87_04355), as in step 9 of reaction sequence 1.
(8) (S)-Malate => Oxaloacetate. Reaction R00361 (AKN87_06250), as in step 10 of reaction sequence 1.

Reaction sequence 4:
(1) D-Fructose 6-phosphate + D-Glyceraldehyde 3-phosphate <=> D-Erythrose 4-phosphate + D-Xylulose 5-phosphate (R01067, EC 2.2.1.1). Catalysed by transketolase: AKN87_08160.
(2) D-Erythrose 4-phosphate + D-Fructose 6-phosphate <=> Sedoheptulose 7-phosphate + D-Glyceraldehyde 3-phosphate. Sedoheptulose 7-phosphate + D-Glyceraldehyde 3-phosphate <=> D-Erythrose 4-phosphate + D-Fructose 6-phosphate (R08575, EC 2.2.1.2). Catalysed by transaldolase: AKN87_02520.
(3) Sedoheptulose 7-phosphate + D-Glyceraldehyde 3-phosphate <=> D-Ribose 5-phosphate + D-Xylulose 5-phosphate (R01641, EC 2.2.1.1). Catalysed by transketolase: AKN87_08160.
(4) D-Xylulose 5-phosphate <=> D-Ribulose 5-phosphate. D-Ribulose 5-phosphate <=> D-Xylulose 5-phosphate (R01529, EC 5.1.3.1). Catalysed by ribulose-phosphate 3-epimerase: AKN87_06505.
(5) D-Ribulose 5-phosphate <=> D-Ribose 5-phosphate. D-Ribose 5-phosphate <=> D-Ribulose 5-phosphate (R01056, EC 5.3.1.6). Catalysed by ribose 5-phosphate isomerase A: AKN87_08495.

Reaction sequence 5:
(1) beta-D-Glucose 6-phosphate => D-Glucono-1,5-lactone 6-phosphate. beta-D-Glucose 6-phosphate + NADP+ <=> D-Glucono-1,5-lactone 6-phosphate + NADPH + H+ (R02736, EC 1.1.1.363, 1.1.1.49). Catalysed by glucose-6-phosphate 1-dehydrogenase: AKN87_10700.
(2) D-Glucono-1,5-lactone 6-phosphate => 6-Phospho-D-gluconate. D-Glucono-1,5-lactone 6-phosphate + H2O <=> 6-Phospho-D-gluconate (R02035, EC 3.1.1.31). Catalysed by 6-phosphogluconolactonase: AKN87_01405.
(3) 6-Phospho-D-gluconate => 2-Dehydro-3-deoxy-6-phospho-D-gluconate. 6-Phospho-D-gluconate <=> 2-Dehydro-3-deoxy-6-phospho-D-gluconate + H2O (R02036, EC 4.2.1.12). Catalysed by phosphogluconate dehydratase: AKN87_01410.
(4) 2-Dehydro-3-deoxy-6-phospho-D-gluconate <=> D-Glyceraldehyde 3-phosphate + Pyruvate (R05605, EC 4.1.2.14). Catalysed by 2-dehydro-3-deoxyphosphogluconate aldolase / (4S)-4-hydroxy-2-oxoglutarate aldolase: AKN87_01415.

Reaction sequence 6:
(1) 3-Phospho-D-glycerate => 3-Phosphonooxypyruvate. 3-Phospho-D-glycerate + NAD+ <=> 3-Phosphonooxypyruvate + NADH + H+ (R01513, EC 1.1.1.95). Catalysed by D-3-phosphoglycerate dehydrogenase / 2-oxoglutarate reductase: AKN87_07535.
(2) 3-Phosphonooxypyruvate => O-Phospho-L-serine. O-Phospho-L-serine + 2-Oxoglutarate <=> 3-Phosphonooxypyruvate + L-Glutamate (R04173, EC 2.6.1.52). Catalysed by phosphoserine aminotransferase: AKN87_03660, AKN87_09270.
(3) O-Phospho-L-serine => L-Serine. O-Phospho-L-serine + H2O <=> L-Serine + Orthophosphate (R00582, EC 3.1.3.3). Catalysed by phosphoserine phosphatase: AKN87_06755; phosphoserine / homoserine phosphotransferase: thrH (AKN87_03250).

Reaction sequence 7:
(1) Acetyl-CoA <=> Acetyl phosphate. Acetyl-CoA + Orthophosphate <=> CoA + Acetyl phosphate (R00230, EC 2.3.1.8). Catalysed by phosphate acetyltransferase: AKN87_06830.
(2) Acetyl phosphate <=> Acetate. ATP + Acetate <=> ADP + Acetyl phosphate (R00315, EC 2.7.2.1). Catalysed by acetate kinase: AKN87_06825.

Reaction sequence 8 (genes listed for only part of it):
(1) CO2 + D-Ribulose 1,5-bisphosphate => 3-Phospho-D-glycerate. Reaction R00024. No gene is listed for this step.
(2) 3-Phospho-D-glycerate <=> 3-Phospho-D-glyceroyl phosphate. Reaction R01512 (AKN87_08150), as in step 3 of reaction sequence 2.
(3) 3-Phospho-D-glyceroyl phosphate <=> D-Glyceraldehyde 3-phosphate. Reaction R01061 (AKN87_00580), as in step 2 of reaction sequence 2.
(4) D-Glyceraldehyde 3-phosphate <=> Glycerone phosphate. Reaction R01015 (AKN87_11605), as in step 1 of reaction sequence 2.
(5) D-Glyceraldehyde 3-phosphate + Glycerone phosphate <=> D-Fructose 1,6-bisphosphate. D-Fructose 1,6-bisphosphate <=> Glycerone phosphate + D-Glyceraldehyde 3-phosphate (R01068, EC 4.1.2.13). Catalysed by fructose-bisphosphate aldolase, class II: AKN87_08145.
(6) D-Fructose 1,6-bisphosphate => D-Fructose 6-phosphate. D-Fructose 1,6-bisphosphate + H2O <=> D-Fructose 6-phosphate + Orthophosphate (R00762, EC 3.1.3.11). Catalysed by fructose-1,6-bisphosphatase I: AKN87_09740.
(7) D-Fructose 6-phosphate + D-Glyceraldehyde 3-phosphate <=> D-Erythrose 4-phosphate + D-Xylulose 5-phosphate. Reaction R01067 (AKN87_08160), as in step 1 of reaction sequence 4.
(8) D-Erythrose 4-phosphate + Glycerone phosphate => Sedoheptulose 1,7-bisphosphate. Sedoheptulose 1,7-bisphosphate <=> Glycerone phosphate + D-Erythrose 4-phosphate (R01829, EC 4.1.2.13). Catalysed by fructose-bisphosphate aldolase, class II: AKN87_08145.
(9) From the product of step 7: D-Erythrose 4-phosphate + D-Fructose 6-phosphate <=> Sedoheptulose 7-phosphate + D-Glyceraldehyde 3-phosphate. Reaction R08575 (AKN87_02520), as in step 2 of reaction sequence 4.
(10) From the product of step 8: Sedoheptulose 1,7-bisphosphate => Sedoheptulose 7-phosphate. Reaction R01845. No gene is listed for this step.
(11) Sedoheptulose 7-phosphate + D-Glyceraldehyde 3-phosphate <=> D-Ribose 5-phosphate + D-Xylulose 5-phosphate. Reaction R01641 (AKN87_08160), as in step 3 of reaction sequence 4.
(12) D-Ribose 5-phosphate <=> D-Ribulose 5-phosphate. Reaction R01056 (AKN87_08495), as in step 5 of reaction sequence 4.
(13) From the product of step 11: D-Xylulose 5-phosphate <=> D-Ribulose 5-phosphate. Reaction R01529 (AKN87_06505), as in step 4 of reaction sequence 4.
(14) D-Ribulose 5-phosphate => D-Ribulose 1,5-bisphosphate. Reaction R01523. No gene is listed for this step.

Reaction sequence 9 (genes listed for only part of it):
(1) beta-D-Glucose 6-phosphate => D-Glucono-1,5-lactone 6-phosphate. Reaction R02736 (AKN87_10700), as in step 1 of reaction sequence 5. Alternatively: beta-D-Glucose 6-phosphate + NAD+ <=> D-Glucono-1,5-lactone 6-phosphate + NADH + H+ (R10907, EC 1.1.1.363). Catalysed by glucose-6-phosphate 1-dehydrogenase: AKN87_10700.
(2) D-Glucono-1,5-lactone 6-phosphate => 6-Phospho-D-gluconate. Reaction R02035 (AKN87_01405), as in step 2 of reaction sequence 5.
(3) 6-Phospho-D-gluconate => D-Ribulose 5-phosphate. Reaction R01528 or R10221. No gene is listed for this step.
(4) D-Ribulose 5-phosphate <=> D-Xylulose 5-phosphate. Reaction R01529 (AKN87_06505), as in step 4 of reaction sequence 4.
(5) From the product of step 3: D-Ribulose 5-phosphate <=> D-Ribose 5-phosphate. Reaction R01056 (AKN87_08495), as in step 5 of reaction sequence 4.
(6) D-Ribose 5-phosphate + D-Xylulose 5-phosphate <=> Sedoheptulose 7-phosphate + D-Glyceraldehyde 3-phosphate. Reaction R01641 (AKN87_08160), as in step 3 of reaction sequence 4.
(7) Sedoheptulose 7-phosphate + D-Glyceraldehyde 3-phosphate <=> D-Erythrose 4-phosphate + D-Fructose 6-phosphate. Reaction R08575 (AKN87_02520), as in step 2 of reaction sequence 4.
(8) D-Erythrose 4-phosphate + D-Xylulose 5-phosphate <=> D-Fructose 6-phosphate + D-Glyceraldehyde 3-phosphate. Reaction R01067 (AKN87_08160), as in step 1 of reaction sequence 4.
(9) D-Fructose 6-phosphate <=> alpha-D-Glucose 6-phosphate. alpha-D-Glucose 6-phosphate <=> D-Fructose 6-phosphate (R13199, EC 5.3.1.9). Catalysed by glucose-6-phosphate isomerase: AKN87_05865.
(10) alpha-D-Glucose 6-phosphate <=> beta-D-Glucose 6-phosphate (R02739, EC 5.3.1.9). Catalysed by glucose-6-phosphate isomerase: AKN87_05865.

Reaction sequence 10 (genes listed for only part of it):
(1) Acetyl-CoA + Oxaloacetate <=> Citrate. Reaction R00351 (gltA, AKN87_10530), as in step 1 of reaction sequence 1.
(2) Citrate => cis-Aconitate. Reaction R01325 (AKN87_02445), as in step 2 of reaction sequence 1.
(3) cis-Aconitate => Isocitrate. Reaction R01900 (AKN87_02445), as in step 2 of reaction sequence 1.
(4) Isocitrate => Glyoxylate. Isocitrate <=> Succinate + Glyoxylate (R00479, EC 4.1.3.1). Catalysed by isocitrate/methylisocitrate lyase: AKN87_05270.
(5) Acetyl-CoA + Glyoxylate <=> (S)-Malate. (S)-Malate + CoA <=> Acetyl-CoA + H2O + Glyoxylate (R00472, EC 2.3.3.9). Catalysed by malate synthase: AKN87_10230.
(6) (S)-Malate <=> Oxaloacetate. Reaction R00342. No gene is listed for this step.

Reaction sequence 11 (genes listed for only part of it):
(1) Glycine + Lipoylprotein => [Protein]-S8-aminomethyldihydrolipoyllysine + CO2. Reaction R03425. No gene is listed for this step.
(2) [Protein]-S8-aminomethyldihydrolipoyllysine + Tetrahydrofolate <=> Dihydrolipoylprotein + 5,10-Methylenetetrahydrofolate + Ammonia (R04125, EC 2.1.2.10). Catalysed by glycine cleavage system T protein (aminomethyltransferase): AKN87_08610.
(3) Dihydrolipoylprotein => Lipoylprotein. Dihydrolipoylprotein + NAD+ <=> Lipoylprotein + NADH + H+ (R03815, EC 1.8.1.4). Catalysed by dihydrolipoyl dehydrogenase: AKN87_02570, AKN87_04720.
(4) From the substrate of step 2: Glycine + Tetrahydrofolate => Ammonia + 5,10-Methylenetetrahydrofolate. Glycine + Tetrahydrofolate + NAD+ <=> 5,10-Methylenetetrahydrofolate + Ammonia + CO2 + NADH + H+ (R01221, EC 1.4.1.27). Catalysed by dihydrolipoyl dehydrogenase: AKN87_02570, AKN87_04720; glycine cleavage system T protein (aminomethyltransferase): AKN87_08610; glycine cleavage system H protein: AKN87_08615.

Reaction sequence 12 (genes listed for only part of it):
(1) Phosphoenolpyruvate => Oxaloacetate. Orthophosphate + Oxaloacetate <=> H2O + Phosphoenolpyruvate + CO2 (R00345, EC 4.1.1.31). Catalysed by phosphoenolpyruvate carboxylase: AKN87_11255.
(2) Oxaloacetate <=> L-Aspartate. Reaction R00355. No gene is listed for this step.
(3) L-Aspartate <=> Oxaloacetate. Reaction R00355. No gene is listed for this step.
(4) Oxaloacetate => Phosphoenolpyruvate. ATP + Oxaloacetate <=> ADP + Phosphoenolpyruvate + CO2 (R00341, EC 4.1.1.49). Catalysed by phosphoenolpyruvate carboxykinase (ATP): AKN87_10695.

Further reactions:
- Acetyl-CoA => Malonyl-CoA. ATP + Acetyl-CoA + HCO3- <=> ADP + Orthophosphate + Malonyl-CoA (R00742, EC 6.4.1.2). Catalysed by acetyl-CoA carboxylase, biotin carboxylase subunit: AKN87_05945; acetyl-CoA carboxylase carboxyl transferase subunit alpha: AKN87_03225; acetyl-CoA carboxylase carboxyl transferase subunit beta: AKN87_12020; acetyl-CoA carboxylase biotin carboxyl carrier protein: AKN87_05940.
- 3-Hydroxypropionyl-CoA => Propenoyl-CoA. 3-Hydroxypropionyl-CoA <=> Propenoyl-CoA + H2O (R03045, EC 4.2.1.17). Catalysed by 3-hydroxyacyl-CoA dehydrogenase / enoyl-CoA hydratase / 3-hydroxybutyryl-CoA epimerase / enoyl-CoA isomerase: fadB (AKN87_05095).
- Crotonoyl-CoA <=> (S)-3-Hydroxybutanoyl-CoA. (S)-3-Hydroxybutanoyl-CoA <=> Crotonoyl-CoA + H2O (R03026, EC 4.2.1.17). Catalysed by 3-hydroxyacyl-CoA dehydrogenase / enoyl-CoA hydratase / 3-hydroxybutyryl-CoA epimerase / enoyl-CoA isomerase: fadB.
- (S)-3-Hydroxybutanoyl-CoA <=> Acetoacetyl-CoA. (S)-3-Hydroxybutanoyl-CoA + NAD+ <=> Acetoacetyl-CoA + NADH + H+ (R01975, EC 1.1.1.35). Catalysed by 3-hydroxyacyl-CoA dehydrogenase / enoyl-CoA hydratase / 3-hydroxybutyryl-CoA epimerase / enoyl-CoA isomerase: fadB.
- Acetoacetyl-CoA <=> Acetyl-CoA. 2 Acetyl-CoA <=> CoA + Acetoacetyl-CoA (R00238, EC 2.3.1.9). Catalysed by acetyl-CoA C-acetyltransferase: AKN87_05525, AKN87_05870, AKN87_10570.
- Pyruvate => Phosphoenolpyruvate. ATP + Pyruvate + H2O <=> AMP + Phosphoenolpyruvate + Orthophosphate (R00199, EC 2.7.9.2). Catalysed by pyruvate, water dikinase: AKN87_05310.
- Acetoacetyl-CoA <=> (R)-3-Hydroxybutanoyl-CoA. (R)-3-Hydroxybutanoyl-CoA + NADP+ <=> Acetoacetyl-CoA + NADPH + H+ (R01977, EC 1.1.1.36). Catalysed by acetoacetyl-CoA reductase: AKN87_09660.
- (R)-3-Hydroxybutanoyl-CoA <=> Crotonoyl-CoA. (R)-3-Hydroxybutanoyl-CoA <=> Crotonoyl-CoA + H2O (R03027, EC 4.2.1.55). Catalysed by 3-hydroxybutyryl-CoA dehydratase: AKN87_01285.
- Hydrogen peroxide => Oxygen. 2 Hydrogen peroxide <=> Oxygen + 2 H2O (R00009, EC 1.11.1.6). Catalysed by catalase: AKN87_05215, AKN87_07555.
- Glycine => L-Serine. 5,10-Methylenetetrahydrofolate + Glycine + H2O <=> Tetrahydrofolate + L-Serine (R00945, EC 2.1.2.1). Catalysed by glycine hydroxymethyltransferase: glyA (AKN87_09285), glyA (AKN87_09750).
- Acetate => Acetyl-CoA. ATP + Acetate + CoA <=> AMP + Diphosphate + Acetyl-CoA (R00235, EC 6.2.1.1). Catalysed by acetyl-CoA synthetase: AKN87_05535.
- 10-Formyltetrahydrofolate => 5,10-Methenyltetrahydrofolate. 5,10-Methenyltetrahydrofolate + H2O <=> 10-Formyltetrahydrofolate + H+ (R01655, EC 3.5.4.9). Catalysed by methylenetetrahydrofolate dehydrogenase (NADP+) / methenyltetrahydrofolate cyclohydrolase: AKN87_03550.
- 5,10-Methenyltetrahydrofolate => 5,10-Methylenetetrahydrofolate. 5,10-Methylenetetrahydrofolate + NADP+ <=> 5,10-Methenyltetrahydrofolate + NADPH (R01220, EC 1.5.1.5). Catalysed by methylenetetrahydrofolate dehydrogenase (NADP+) / methenyltetrahydrofolate cyclohydrolase: AKN87_03550.
- 5,10-Methylenetetrahydrofolate => 5-Methyltetrahydrofolate. 5-Methyltetrahydrofolate + NAD+ <=> 5,10-Methylenetetrahydrofolate + NADH + H+ (R07168, EC 1.5.1.54). Catalysed by methylenetetrahydrofolate reductase (NADH): AKN87_08710.
- 3-Oxopropanoate => Acetyl-CoA. 3-Oxopropanoate + CoA + NAD+ <=> Acetyl-CoA + CO2 + NADH + H+ (R00705, EC 1.2.1.18, 1.2.1.27). Catalysed by malonate-semialdehyde dehydrogenase (acetylating) / methylmalonate-semialdehyde dehydrogenase: AKN87_05550, AKN87_07865.
- 3-Oxopropanoate => Acetyl-CoA. 3-Oxopropanoate + CoA + NADP+ <=> Acetyl-CoA + CO2 + NADPH + H+ (R00706, EC 1.2.1.18). Catalysed by malonate-semialdehyde dehydrogenase (acetylating) / methylmalonate-semialdehyde dehydrogenase: AKN87_05550, AKN87_07865.
- (S)-Malate <=> Pyruvate + CO2. (S)-Malate + NADP+ <=> Pyruvate + CO2 + NADPH + H+ (R00216, EC 1.1.1.40). Catalysed by malate dehydrogenase (oxaloacetate-decarboxylating)(NADP+): AKN87_06975.
- O-Acetyl-L-serine + Hydrogen sulfide => L-Cysteine. O-Acetyl-L-serine + Hydrogen sulfide <=> L-Cysteine + Acetate (R00897, EC 2.5.1.47). Catalysed by cysteine synthase: AKN87_04270.
- D-Ribose 5-phosphate <=> 5-Phospho-alpha-D-ribose 1-diphosphate. ATP + D-Ribose 5-phosphate <=> AMP + 5-Phospho-alpha-D-ribose 1-diphosphate (R01049, EC 2.7.6.1). Catalysed by ribose-phosphate pyrophosphokinase: AKN87_04185.
- 2-Oxoglutarate <=> L-Glutamate. L-Glutamate + NADP+ + H2O <=> 2-Oxoglutarate + Ammonia + NADPH + H+ (R00248, EC 1.4.1.3). Catalysed by glutamate dehydrogenase (NAD(P)+): AKN87_06425.
- Pyruvate => Acetyl-CoA. Pyruvate + CoA + NAD+ <=> Acetyl-CoA + CO2 + NADH + H+ (R00209, EC 1.2.1.104). Catalysed by pyruvate dehydrogenase E1 component: aceE (AKN87_06630); dihydrolipoyl dehydrogenase: AKN87_02570, AKN87_04720; pyruvate dehydrogenase E2 component (dihydrolipoyllysine-residue acetyltransferase): AKN87_06625.
- 2-Oxoglutarate => Succinyl-CoA. 2-Oxoglutarate + CoA + NAD+ <=> Succinyl-CoA + CO2 + NADH + H+ (R08549, EC 1.2.1.105). Catalysed by 2-oxoglutarate dehydrogenase E1 component: AKN87_04730; dihydrolipoyl dehydrogenase: AKN87_02570, AKN87_04720; 2-oxoglutarate dehydrogenase E2 component (dihydrolipoamide succinyltransferase): AKN87_04725.
- alpha-D-Glucose 6-phosphate <=> beta-D-Fructose 6-phosphate (R02740, EC 5.3.1.9). Catalysed by glucose-6-phosphate isomerase: AKN87_05865.
- L-Serine => Ammonia + Pyruvate. L-Serine <=> Pyruvate + Ammonia (R00220, EC 4.3.1.19). Catalysed by threonine dehydratase: AKN87_08490.
- Formaldehyde => Formate. S-Formylglutathione + H2O <=> Formate + Glutathione (R00527, EC 3.1.2.12). Catalysed by S-formylglutathione hydrolase: AKN87_02135.
- Formaldehyde => Formate. S-(Hydroxymethyl)glutathione + NAD+ <=> S-Formylglutathione + NADH + H+ (R06983, EC 1.1.1.284). Catalysed by S-(hydroxymethyl)glutathione dehydrogenase / alcohol dehydrogenase: AKN87_02130.

The pathway described above: Carbon metabolism - Thiopseudomonas alkaliphila
KEGG pathway pbb01200
Class: Pathway map

Modules complete in this genome:
- Serine biosynthesis, glycerate-3P => serine (M00020)
- Citrate cycle, first carbon oxidation, oxaloacetate => 2-oxoglutarate (M00010)
- Citrate cycle, second carbon oxidation, 2-oxoglutarate => oxaloacetate (M00011)
- Glycolysis, core module involving three-carbon compounds (M00002)
- PRPP biosynthesis, ribose-5P => PRPP (M00005)
- Pentose phosphate pathway, non-oxidative phase, fructose-6P => ribose-5P (M00007)
- Entner-Doudoroff pathway, glucose-6P => glyceraldehyde-3P + pyruvate (M00008)
- Citrate cycle (TCA cycle, Krebs cycle) (M00009)
- Phosphate acetyltransferase-acetate kinase pathway, acetyl-CoA => acetate (M00579)
- Pyruvate oxidation, pyruvate => acetyl-CoA (M00307)
- Methylcitrate cycle (M00982)
